Cardiolipin Biosynthesis CL(18:2(9Z,12Z)/22:6(4Z,7Z,10Z,13Z,16Z,19Z)/18:0/22:6(4Z,7Z,10Z,13Z,16Z,19Z)) (SMP0255776)

Organism: Homo sapiens
Category: Metabolite Pathway / Metabolic

Summary
Cardiolipin (CL) is an important component of the inner mitochondrial membrane where it constitutes about 20% of the total lipid composition. It is essential for the optimal function of numerous enzymes that are involved in mitochondrial energy metabolism (Wikipedia). Cardiolipin biosynthesis occurs mainly in the mitochondria, but there also exists an alternative synthesis route for CDP-diacylglycerol that takes place in the endoplasmic reticulum. This second route may supplement this pathway. All membrane-localized enzymes are coloured dark green in the image. First, dihydroxyacetone phosphate (or glycerone phosphate) from glycolysis is used by the cytosolic enzyme glycerol-3-phosphate dehydrogenase [NAD(+)] to synthesize sn-glycerol 3-phosphate. Second, the mitochondrial outer membrane enzyme glycerol-3-phosphate acyltransferase esterifies an acyl-group to the sn-1 position of sn-glycerol 3-phosphate to form 1-acyl-sn-glycerol 3-phosphate (lysophosphatidic acid or LPA). Third, the enzyme 1-acyl-sn-glycerol-3-phosphate acyltransferase converts LPA into phosphatidic acid (PA or 1,2-diacyl-sn-glycerol 3-phosphate) by esterifying an acyl-group to the sn-2 position of the glycerol backbone. PA is then transferred to the inner mitochondrial membrane to continue cardiolipin synthesis. Fourth, magnesium-dependent phosphatidate cytidylyltransferase catalyzes the conversion of PA into CDP-diacylglycerol. Fifth, CDP-diacylglycerol--glycerol-3-phosphate 3-phosphatidyltransferase synthesizes phosphatidylglycerophosphate (PGP). Sixth, phosphatidylglycerophosphatase and protein-tyrosine phosphatase dephosphorylates PGP to form phosphatidylglycerol (PG). Last, cardiolipin synthase catalyzes the synthesis of cardiolipin by transferring a phosphatidyl group from a second CDP-diacylglycerol to PG. It requires a divalent metal cation cofactor.

Reactions among these elements
1. Dihydroxyacetone phosphate + NADH => Glycerol 3-phosphate + NAD; enzyme: Glycerol-3-phosphate dehydrogenase [NAD(+)], cytoplasmic (GPD1)
2. Linoleoyl-CoA + Glycerol 3-phosphate => Coenzyme A + LysoPA(18:2(9Z,12Z)/0:0); enzyme: Glycerol-3-phosphate acyltransferase (GPAM), glycerol-3-phosphate acyltransferase
3. LysoPA(18:2(9Z,12Z)/0:0) + Docosahexaenoyl-CoA => PA(18:2(9Z,12Z)/22:6(4Z,7Z,10Z,13Z,16Z,19Z)) + Coenzyme A; enzyme: 1-Acyl-sn-glycerol-3-phosphate acyltransferase epsilon (AGPAT5)
4. Cytidine triphosphate + PA(18:2(9Z,12Z)/22:6(4Z,7Z,10Z,13Z,16Z,19Z)) => Pyrophosphate + CDP-DG(18:2(9Z,12Z)/22:6(4Z,7Z,10Z,13Z,16Z,19Z)); enzyme: Phosphatidate cytidylyltransferase 2 (CDS2)
5. CDP-DG(18:2(9Z,12Z)/22:6(4Z,7Z,10Z,13Z,16Z,19Z)) + Glycerol 3-phosphate => PGP(18:2(9Z,12Z)/22:6(4Z,7Z,10Z,13Z,16Z,19Z)) + Cytidine monophosphate; enzyme: CDP-diacylglycerol--glycerol-3-phosphate 3-phosphatidyltransferase, mitochondrial (PGS1)

Proteins
Glycerol-3-phosphate dehydrogenase [NAD(+)], cytoplasmic (GPD1, P21695); 1-Acyl-sn-glycerol-3-phosphate acyltransferase epsilon (AGPAT5, Q9NUQ2); Phosphatidate cytidylyltransferase 2 (CDS2, O95674); CDP-diacylglycerol--glycerol-3-phosphate 3-phosphatidyltransferase, mitochondrial (PGS1, Q32NB8); Phosphatidylglycerophosphatase and protein-tyrosine phosphatase 1 (PTPMT1, Q8WUK0); Cardiolipin synthase (CRLS1, Q9UJA2); Glycerol-3-phosphate acyltransferase

Genes in the diagram
GPAM

Metabolites
CDP-DG(18:0/22:6(4Z,7Z,10Z,13Z,16Z,19Z)); CDP-DG(18:2(9Z,12Z)/22:6(4Z,7Z,10Z,13Z,16Z,19Z)); Coenzyme A; Cytidine monophosphate; Cytidine triphosphate; Dihydroxyacetone phosphate; Docosahexaenoyl-CoA; Glycerol 3-phosphate; Hydrogen Ion; Linoleoyl-CoA; LysoPA(18:2(9Z,12Z)/0:0); NAD; NADH; PA(18:2(9Z,12Z)/22:6(4Z,7Z,10Z,13Z,16Z,19Z)); PG(16:0/16:0); PGP(18:2(9Z,12Z)/22:6(4Z,7Z,10Z,13Z,16Z,19Z)); Phosphate; Pyrophosphate; Water

References
PMID 16678169, PMID 21173190, PMID 22409430, PMID 18238778, PMID 16460752, PMID 24549054, PMID 7772607, PMID 14702039, PMID 17974005